# Cardiolipin Biosynthesis CL(18:1(9Z)/20:0/20:4(8Z,11Z,14Z,17Z)/22:0) (SMP0099509, PW100532)

Organism: Drosophila melanogaster
Category: Metabolic

## Summary
Cardiolipin (CL) is an important component of the inner mitochondrial membrane where it constitutes about 20% of the total lipid composition. It is essential for the optimal function of numerous enzymes that are involved in mitochondrial energy metabolism (Wikipedia). Cardiolipin biosynthesis occurs mainly in the mitochondria, but there also exists an alternative synthesis route for CDP-diacylglycerol that takes place in the endoplasmic reticulum. This second route may supplement this pathway. All membrane-localized enzymes are coloured dark green in the image. First, dihydroxyacetone phosphate (or glycerone phosphate) from glycolysis is used by the cytosolic enzyme glycerol-3-phosphate dehydrogenase [NAD(+)] to synthesize sn-glycerol 3-phosphate. Second, the mitochondrial outer membrane enzyme glycerol-3-phosphate acyltransferase esterifies an acyl-group to the sn-1 position of sn-glycerol 3-phosphate to form 1-acyl-sn-glycerol 3-phosphate (lysophosphatidic acid or LPA). Third, the enzyme 1-acyl-sn-glycerol-3-phosphate acyltransferase converts LPA into phosphatidic acid (PA or 1,2-diacyl-sn-glycerol 3-phosphate) by esterifying an acyl-group to the sn-2 position of the glycerol backbone. PA is then transferred to the inner mitochondrial membrane to continue cardiolipin synthesis. Fourth, magnesium-dependent phosphatidate cytidylyltransferase catalyzes the conversion of PA into CDP-diacylglycerol. Fifth, CDP-diacylglycerol--glycerol-3-phosphate 3-phosphatidyltransferase synthesizes phosphatidylglycerophosphate (PGP). Sixth, phosphatidylglycerophosphatase and protein-tyrosine phosphatase dephosphorylates PGP to form phosphatidylglycerol (PG). Last, cardiolipin synthase catalyzes the synthesis of cardiolipin by transferring a phosphatidyl group from a second CDP-diacylglycerol to PG. It requires a divalent metal cation cofactor.

## Proteins
Phosphatidate cytidylyltransferase (CdsA-RA, B6IDT4); BcDNA.GH07066 (mino, Q9Y137); 1-acyl-sn-glycerol-3-phosphate acyltransferase (Agpat1, Q9VYJ4); Glycerol-3-phosphate dehydrogenase [NAD(+)], cytoplasmic (Gpdh, Q9VML0); CDP-diacylglycerol--glycerol-3-phosphate 3-phosphatidyltransferase (PL D, Q9VE36); Phosphatidylglycerophosphatase and protein-tyrosine phosphatase 1 (PTPMT1, Q9VCI6); Probable cardiolipin synthase (CMP-forming) (CLS, Q9VBN4)

## Metabolites
CDP-DG(18:1(9Z)/20:0); CDP-DG(20:4(8Z,11Z,14Z,17Z)/22:0); CL(18:1(9Z)/20:0/20:4(8Z,11Z,14Z,17Z)/22:0); Coenzyme A; Cytidine monophosphate; Cytidine triphosphate; Dihydroxyacetone phosphate; Eicosanoyl-CoA; Glycerol 3-phosphate; Hydrogen Ion; LPA(18:1(9Z)/0:0); NAD; NADH; Oleoyl-CoA; PA(18:1(9Z)/20:0); PG(18:1(9Z)/20:0); PGP(18:1(9Z)/20:0); Phosphate; Pyrophosphate; Water

## Reactions and transport
1. NADH + Dihydroxyacetone phosphate + Hydrogen Ion => NAD + Glycerol 3-phosphate; catalysed by Glycerol-3-phosphate dehydrogenase [NAD(+)], cytoplasmic (Gpdh)
2. Oleoyl-CoA + Glycerol 3-phosphate => Coenzyme A + LPA(18:1(9Z)/0:0); catalysed by BcDNA.GH07066 (mino)
3. Eicosanoyl-CoA + LPA(18:1(9Z)/0:0) => Coenzyme A + PA(18:1(9Z)/20:0); catalysed by 1-acyl-sn-glycerol-3-phosphate acyltransferase (Agpat1)
4. Transport: PA(18:1(9Z)/20:0) [Mitochondrial Outer Membrane] => PA(18:1(9Z)/20:0) [Mitochondrial Inner Membrane]
5. Cytidine triphosphate + PA(18:1(9Z)/20:0) => CDP-DG(18:1(9Z)/20:0) + Pyrophosphate; catalysed by Phosphatidate cytidylyltransferase (CdsA-RA); EC 2.7.7.41
6. CDP-DG(18:1(9Z)/20:0) + Glycerol 3-phosphate => Cytidine monophosphate + PGP(18:1(9Z)/20:0); catalysed by CDP-diacylglycerol--glycerol-3-phosphate 3-phosphatidyltransferase (PL D); EC 2.7.8.5
7. Water + PGP(18:1(9Z)/20:0) => PG(18:1(9Z)/20:0) + Phosphate; catalysed by Phosphatidylglycerophosphatase and protein-tyrosine phosphatase 1 (PTPMT1)
8. PG(18:1(9Z)/20:0) + CDP-DG(20:4(8Z,11Z,14Z,17Z)/22:0) => Cytidine monophosphate + CL(18:1(9Z)/20:0/20:4(8Z,11Z,14Z,17Z)/22:0); catalysed by Probable cardiolipin synthase (CMP-forming) (CLS)

## Linked pathways
Glycolysis via Dihydroxyacetone phosphate